EMBL GEMs Selenomonas ruminantium WCT3: Energy Metabolism
Organism: Selenomonas ruminantium WCT3
6 reactions and 11 genes.
The model file names no subsystems; reactions are grouped by the subsystem or pathway that their identifiers have in BiGG, VMH, KEGG or MetaCyc, so a group may be only a fragment of its pathway.

1. Quinon:iron(III) oxidoreductase (FERIRDe)
   2 Fe3+ [extracellular space] + Ubiquinol [cytosol] -> 2 Fe2+ [extracellular space] + 2 H+ [extracellular space] + Ubiquinone [cytosol]

2. Hydrogenase (menaquinone8: 2 protons) (HYD2)
   2 H+ [cytosol] + H2 [cytosol] + Menaquinone 8 [cytosol] -> Menaquinol 8 [cytosol] + 2 H+ [extracellular space]
   Genes: WP_033170422.1 and WP_033170424.1 and WP_074513918.1

3. NAD:FAD oxidoreductase (NADFADOR)
   FADH2 + 2 NAD+ + Ferredoxin (reduced form 4:2) <-> FAD + 2 NADH + Ferredoxin (oxidized form 4:2)  (cytosol)
   Genes: WP_074513447.1 and WP_074513448.1

4. NADH dehydrogenase (NADHDH)
   3 H+ [cytosol] + NADH [cytosol] + Ubiquinone [cytosol] -> NAD+ [cytosol] + 2 H+ [extracellular space] + Ubiquinol [cytosol]
   Genes: WP_074515745.1 or WP_074515746.1

5. Rubredoxin oxidoreductase (RDXR)
   NADH + 2 Rubredoxin oxidized -> H+ + NAD+ + 2 Rubredoxin reduced  (cytosol)
   Genes: (WP_033171277.1 and WP_074514571.1) or (WP_074514571.1 and WP_074515924.1)

6. Rubredoxin oxygen reductase (ROO)
   4 H+ + O2 + 4 Rubredoxin reduced -> 2 H2O + 4 Rubredoxin oxidized  (cytosol)
   Genes: (WP_033171277.1 and WP_074513980.1) or (WP_074513980.1 and WP_074515924.1)